Biotin metabolism - Chlamydia trachomatis L3/404/LN
KEGG pathway ctrn00780
Organism: Chlamydia trachomatis L3/404/LN (Prokaryotes > Bacteria > Chlamydiota > Chlamydia)
Projected from a reference pathway through KEGG orthologs, so not all of it need apply to this organism.
Class: Metabolism > Metabolism of cofactors and vitamins

Biotin (vitamin H or vitamin B7) is the essential cofactor of biotin-dependent carboxylases, such as pyruvate carboxylase and acetyl-CoA carboxylase. Mammals cannot synthesize biotin, while in bacteria, fungi, and plants it is synthesized from pimelate thioester through different pathways. In E. coli and many organisms, pimelate thioester is derived from malonyl-ACP. The pathway starts with the methylation to malonyl-ACP methyl ester, followed by the fatty acid chain elongation cycle to form pimeloyl-ACP methyl ester, which is then demethylated to form pimeloyl-ACP. Pimeloyl-ACP is converted to biotin through the final four steps in the biotin bicyclic ring assembly, which are conserved among biotin-producing organisms. In B. subtilis, biotin is derived from pimeloyl-ACP formed by oxidative cleavage of long-chain acyl-ACPs. Some bacteria synthesize biotin from pimeloyl-CoA derived from pimelate. Biotin is covalently attached to biotin-dependent carboxylase by biotin protein ligase, also known as holocarboxylase synthase in mammals, to form an active holocarboxylase. After degradation of the biotinylated carboxylase into biocytin, it is further degraded by biotinidase to release free biotin, which is recycled in holocarboxylase synthesis. Biotin is catabolized by beta-oxidation of the valeric acid side chain or oxidation of sulfur in the heterocyclic ring.

Pimeloyl-ACP biosynthesis, BioC-BioH pathway, malonyl-ACP => pimeloyl-ACP (module M00572, partly present):
(1) Malonyl-[acyl-carrier protein] => Malonyl-[acp] methyl ester. Reaction R09543. No gene is listed for this step.
(2) Malonyl-[acp] methyl ester => 3-Ketoglutaryl-[acp] methyl ester. Malonyl-[acp] methyl ester + Malonyl-[acyl-carrier protein] <=> 3-Ketoglutaryl-[acp] methyl ester + CO2 + Acyl-carrier protein (R10115, EC 2.3.1.179). Catalysed by 3-oxoacyl-[acyl-carrier-protein] synthase II: L3404_00818.
(3) 3-Ketoglutaryl-[acp] methyl ester => 3-Hydroxyglutaryl-[acp] methyl ester. 3-Ketoglutaryl-[acp] methyl ester + NADPH + H+ <=> 3-Hydroxyglutaryl-[acp] methyl ester + NADP+ (R10116, EC 1.1.1.100). Catalysed by 3-oxoacyl-[acyl-carrier protein] reductase: L3404_00242.
(4) 3-Hydroxyglutaryl-[acp] methyl ester => Enoylglutaryl-[acp] methyl ester. 3-Hydroxyglutaryl-[acp] methyl ester <=> Enoylglutaryl-[acp] methyl ester + H2O (R10117, EC 4.2.1.59). Catalysed by 3-hydroxyacyl-[acyl-carrier-protein] dehydratase: L3404_00559.
(5) Enoylglutaryl-[acp] methyl ester => Glutaryl-[acp] methyl ester. Enoylglutaryl-[acp] methyl ester + NADPH + H+ <=> Glutaryl-[acp] methyl ester + NADP+ (R10118, EC 1.3.1.10). Catalysed by enoyl-[acyl-carrier protein] reductase I: L3404_00105.
(6) Glutaryl-[acp] methyl ester => 3-Ketopimeloyl-[acp] methyl ester. Glutaryl-[acp] methyl ester + Malonyl-[acyl-carrier protein] <=> 3-Ketopimeloyl-[acp] methyl ester + CO2 + Acyl-carrier protein (R10119, EC 2.3.1.179). Catalysed by 3-oxoacyl-[acyl-carrier-protein] synthase II: L3404_00818.
(7) 3-Ketopimeloyl-[acp] methyl ester => 3-Hydroxypimeloyl-[acp] methyl ester. 3-Ketopimeloyl-[acp] methyl ester + NADPH + H+ <=> 3-Hydroxypimeloyl-[acp] methyl ester + NADP+ (R10120, EC 1.1.1.100). Catalysed by 3-oxoacyl-[acyl-carrier protein] reductase: L3404_00242.
(8) 3-Hydroxypimeloyl-[acp] methyl ester => Enoylpimeloyl-[acp] methyl ester. 3-Hydroxypimeloyl-[acp] methyl ester <=> Enoylpimeloyl-[acp] methyl ester + H2O (R10121, EC 4.2.1.59). Catalysed by 3-hydroxyacyl-[acyl-carrier-protein] dehydratase: L3404_00559.
(9) Enoylpimeloyl-[acp] methyl ester => Pimeloyl-[acyl-carrier protein] methyl ester. Enoylpimeloyl-[acp] methyl ester + NADPH + H+ <=> Pimeloyl-[acyl-carrier protein] methyl ester + NADP+ (R10122, EC 1.3.1.10). Catalysed by enoyl-[acyl-carrier protein] reductase I: L3404_00105.
(10) Pimeloyl-[acyl-carrier protein] methyl ester => Pimeloyl-[acyl-carrier protein]. Reaction R09725. No gene is listed for this step.

Further reactions:
* Pimeloyl-[acyl-carrier protein] => 8-Amino-7-oxononanoate. Pimeloyl-[acyl-carrier protein] + L-Alanine <=> 8-Amino-7-oxononanoate + Acyl-carrier protein + CO2 (R10124, EC 2.3.1.47). Catalysed by 8-amino-7-oxononanoate synthase: L3404_00825.
* Pimeloyl-CoA => 8-Amino-7-oxononanoate. Pimeloyl-CoA + L-Alanine <=> 8-Amino-7-oxononanoate + CoA + CO2 (R03210, EC 2.3.1.47). Catalysed by 8-amino-7-oxononanoate synthase: L3404_00825.
* Biotin => Biotinyl-5'-AMP. ATP + Biotin <=> Diphosphate + Biotinyl-5'-AMP (R01074, EC 6.3.4.15). Catalysed by BirA family transcriptional regulator, biotin operon repressor / biotin---[acetyl-CoA-carboxylase] ligase: L3404_00765.
* Biotinyl-5'-AMP => Holo-[carboxylase]. Biotinyl-5'-AMP + Apo-[carboxylase] <=> AMP + Holo-[carboxylase] (R05145, EC 6.3.4.15). Catalysed by BirA family transcriptional regulator, biotin operon repressor / biotin---[acetyl-CoA-carboxylase] ligase: L3404_00765.
